Cardiolipin Biosynthesis CL(i-14:0/i-16:0/i-22:0/i-21:0) (SMP0063258, PW064217)

Organism: Homo sapiens
Category: Disease

Description:
Cardiolipin (CL) is an important component of the inner mitochondrial membrane where it constitutes about 20% of the total lipid composition. It is essential for the optimal function of numerous enzymes that are involved in mitochondrial energy metabolism. (Wikipedia) Cardiolipin biosynthesis occurs mainly in the mitochondria, but there also exists an alternative synthesis route for CDP-diacylglycerol that takes place in the endoplasmic reticulum. This second route may supplement this pathway. All membrane-localized enzymes are coloured dark green in the image. First, dihydroxyacetone phosphate (or glycerone phosphate) from glycolysis is used by the cytosolic enzyme glycerol-3-phosphate dehydrogenase [NAD(+)] to synthesize sn-glycerol 3-phosphate. Second, the mitochondrial outer membrane enzyme glycerol-3-phosphate acyltransferase esterifies an acyl-group to the sn-1 position of sn-glycerol 3-phosphate to form 1-acyl-sn-glycerol 3-phosphate (lysophosphatidic acid or LPA). Third, the enzyme 1-acyl-sn-glycerol-3-phosphate acyltransferase converts LPA into phosphatidic acid (PA or 1,2-diacyl-sn-glycerol 3-phosphate) by esterifying an acyl-group to the sn-2 position of the glycerol backbone. PA is then transferred to the inner mitochondrial membrane to continue cardiolipin synthesis. Fourth, magnesium-dependent phosphatidate cytidylyltransferase catalyzes the conversion of PA into CDP-diacylglycerol. Fifth, CDP-diacylglycerol--glycerol-3-phosphate 3-phosphatidyltransferase synthesizes phosphatidylglycerophosphate (PGP). Sixth, phosphatidylglycerophosphatase and protein-tyrosine phosphatase dephosphorylates PGP to form phosphatidylglycerol (PG). Last, cardiolipin synthase catalyzes the synthesis of cardiolipin by transferring a phosphatidyl group from a second CDP-diacylglycerol to PG. It requires a divalent metal cation cofactor. Newly synthesized cardiolipins undergo remodeling, a process carried out by the enzyme tafazzin. A mutated tafazzin gene disrupts this post-synthetic remodeling and causes Barth syndrome (BTHS), an X-linked human disease (PMID: 16973164). BTHS patients seem to lack acyl specificity and consequently, many potential cardiolipin species can exist (PMID: 16226238).

Steps:
1. NADH + Dihydroxyacetone phosphate + Hydrogen Ion => NAD + Glycerol 3-phosphate; catalyst: Glycerol-3-phosphate dehydrogenase [NAD(+)], cytoplasmic (GPD1)
2. Isotetradecanoyl-CoA + Glycerol 3-phosphate => Coenzyme A + LPA(i-14:0/0:0); catalyst: Glycerol-3-phosphate acyltransferase 1, mitochondrial (GPAM)
3. LPA(i-14:0/0:0) + Isohexadecanoyl-CoA => Coenzyme A + PA(i-14:0/i-16:0); catalyst: 1-acyl-sn-glycerol-3-phosphate acyltransferase epsilon (AGPAT5)
4. Cytidine triphosphate + PA(i-14:0/i-16:0) => CDP-DG(i-14:0/i-16:0) + Pyrophosphate; catalyst: Phosphatidate cytidylyltransferase 2 (CDS2); EC 2.7.7.41
5. CDP-DG(i-14:0/i-16:0) + Glycerol 3-phosphate => Cytidine monophosphate + PGP(i-14:0/i-16:0); catalyst: CDP-diacylglycerol--glycerol-3-phosphate 3-phosphatidyltransferase, mitochondrial (PGS1); EC 2.7.8.5
6. Water + PGP(i-14:0/i-16:0) => PG(i-14:0/i-16:0) + Phosphate; catalyst: Phosphatidylglycerophosphatase and protein-tyrosine phosphatase 1 (PTPMT1)
7. PG(i-14:0/i-16:0) + CDP-DG(i-22:0/i-21:0) => Cytidine monophosphate + CL(i-14:0/i-16:0/i-22:0/i-21:0); catalyst: Cardiolipin synthase (CRLS1)

Linked pathways:
Glycolysis via Dihydroxyacetone phosphate

Proteins:
Phosphatidate cytidylyltransferase 2 (CDS2, O95674); Cardiolipin synthase (CRLS1, Q9UJA2); CDP-diacylglycerol--glycerol-3-phosphate 3-phosphatidyltransferase, mitochondrial (PGS1, Q32NB8); Glycerol-3-phosphate acyltransferase 1, mitochondrial (GPAM, Q9HCL2); Glycerol-3-phosphate dehydrogenase [NAD(+)], cytoplasmic (GPD1, P21695); Phosphatidylglycerophosphatase and protein-tyrosine phosphatase 1 (PTPMT1, Q8WUK0); 1-acyl-sn-glycerol-3-phosphate acyltransferase epsilon (AGPAT5, Q9NUQ2)

Metabolites:
CDP-DG(i-14:0/i-16:0); CDP-DG(i-22:0/i-21:0); CL(i-14:0/i-16:0/i-22:0/i-21:0); Coenzyme A; Cytidine monophosphate; Cytidine triphosphate; Dihydroxyacetone phosphate; Glycerol 3-phosphate; Hydrogen Ion; Isohexadecanoyl-CoA; Isotetradecanoyl-CoA; LPA(i-14:0/0:0); NAD; NADH; PA(i-14:0/i-16:0); PG(i-14:0/i-16:0); PGP(i-14:0/i-16:0); Phosphate; Pyrophosphate; Water

References:
PMID 16678169, PMID 21173190, PMID 22409430, PMID 18238778, PMID 16460752, PMID 24549054, PMID 7772607, PMID 14702039, PMID 17974005